One subsystem of TRUNC_100 (petemeng/metagenomics-best-practices), a genome-scale metabolic model of an organism or community that the file does not name: 4 reactions and 3 genes.

- Homocysteine + 5-Methyltetrahydropteroyltri-L-glutamate -> L-Methionine + Tetrahydropteroyltri-L-glutamate in the cytosol. 5-Methyltetrahydropteroyltri-L-glutamate:L-homocysteine S-methyltransferase (EC 2.1.1.14), encoded by TRUNC_100__k141_50134_87. KEGG R04405; MetaNetX MNXR101555.
- H2O + ATP + L-Methionine -> H+ + Phosphate + PPi + S-Adenosyl-L-methionine in the cytosol. ATP:L-methionine S-adenosyltransferase (EC 2.5.1.6), encoded by TRUNC_100__k141_21507_51. KEGG R00177; MetaNetX MNXR101407.
- 5-Methyltetrahydropteroyltri-L-glutamate + Selenohomocysteine <-> Tetrahydropteroyltri-L-glutamate + Selenomethionine in the cytosol. 5-methyltetrahydropteroyltri-L-glutamate:L-selenohomocysteine Se-methyltransferase (EC 2.1.1.13), encoded by TRUNC_100__k141_50134_87 or TRUNC_100__k141_52675_37.
- H2O + ATP + Selenomethionine -> H+ + Phosphate + PPi + Se-Adenosylselenomethionine in the cytosol. ATP:L-selenomethione S-adenosyltransferase (EC 2.5.1.6), encoded by TRUNC_100__k141_21507_51. KEGG R04771; MetaNetX MNXR104321.

Genes: TRUNC_100__k141_21507_51, TRUNC_100__k141_50134_87, TRUNC_100__k141_52675_37

Subsystem: PWY-6151-GS